Ascorbate and aldarate metabolism in Bordetella bronchialis
Subsystem of 463025.4 (emmamglass/ProbioticsAndWomensHealth), a genome-scale metabolic model of Bordetella bronchialis. It holds 8 reactions and 21 genes.
The model file names no subsystems; reactions are grouped by the subsystem or pathway that their identifiers have in BiGG, VMH, KEGG or MetaCyc, so a group may be only a fragment of its pathway.
The model names genes by KEGG entries, such as bbro:BAU06_17685. These are probably homologs, not this organism's own genes.

reaction | equation | compartment | EC | gene rule | PMID
D-galactarate hydro-lyase | D-Mucic acid => 5-Dehydro-4-deoxy-D-glucarate + H2O | cytosol | 4.2.1.42 | bbro:BAU06_17685 or sod:Sant_2144 or bsd:BLASA_1681 or apre:CNX65_20240 or amyy:YIM_26245 | -
5-Dehydro-4-deoxy-D-glucarate tartronate-semialdehyde-lyase | 5-Dehydro-4-deoxy-D-glucarate <=> Pyruvate + Tartronate semialdehyde | cytosol | 4.1.2.20 | bbro:BAU06_16415 | -
rxn02346 | Pyruvate + Tartronate semialdehyde <=> 2-Dehydro-3-deoxy-D-glucarate | cytosol | 4.1.2.20 | bbro:BAU06_16415 | -
5-Dehydro-4-deoxy-D-glucarate hydro-lyase (decarboxylating) | 5-Dehydro-4-deoxy-D-glucarate + H+ => H2O + CO2 + 2,5-Dioxopentanoate | cytosol | 4.2.1.41 | bbro:BAU06_17680 | -
2-Dehydro-3-deoxy-L-arabinonate hydro-lyase | 2-Dehydro-3-deoxy-L-pentonate => 2,5-Dioxopentanoate + H2O | cytosol | 4.2.1.141, 4.2.1.43 | bbro:BAU06_17390 or moy:CVS54_01202 | -
L-Gulono-1,4-lactone lactonohydrolase | L-Gulonolactone + H2O <=> Gulonate + H+ | cytosol | 3.1.1.17, 3.1.1.25 | bbro:BAU06_00330 or bbro:BAU06_06645 or bbro:BAU06_17530 or bbro:BAU06_09730 or boh:AKI39_03650 or bbro:BAU06_12995 or merd:EB233_26980 or bbro:BAU06_05795 | -
D-Glucuronolactone:NAD+ oxidoreductase | Glucurone + 2 H2O + NAD <=> D-Glucarate + NADH + 3 H+ | cytosol | 1.2.1.3 | psul:AU252_01555 or bbro:BAU06_00435 or cnc:CNE_BB1p05400 | -
L-Arabinono-1,4-lactone lactonohydrolase | L-Arabinono-1,4-lactone + H2O <=> L-Arabinonate + H+ | cytosol | 3.1.1.15 | rsl:RPSI07_0754 | -

Genes: bbro:BAU06_17685, sod:Sant_2144, bsd:BLASA_1681, apre:CNX65_20240, amyy:YIM_26245, bbro:BAU06_16415, bbro:BAU06_17390, moy:CVS54_01202, bbro:BAU06_00330, bbro:BAU06_06645, bbro:BAU06_17530, bbro:BAU06_09730, boh:AKI39_03650, bbro:BAU06_12995, merd:EB233_26980, bbro:BAU06_05795, psul:AU252_01555, bbro:BAU06_00435, cnc:CNE_BB1p05400, bbro:BAU06_17680, rsl:RPSI07_0754